One subsystem of KBase model GCF_000011805.1, a genome-scale metabolic model of Aliivibrio fischeri ES114: 18 reactions and 17 genes.
The model file names no subsystems; reactions are grouped by the subsystem or pathway that their identifiers have in BiGG, VMH, KEGG or MetaCyc, so a group may be only a fragment of its pathway.

reaction | equation | compartment | EC | gene rule | PMID
rxn03397_c0 | S-Adenosyl-L-methionine + 2-Octaprenyl-6-methoxy-1,4-benzoquinone -> S-Adenosyl-homocysteine + H+ + 2-Octaprenyl-3-methyl-6-methoxy-1,4-benzoquinone | cytosol | 2.1.1.201 | VF_RS05690 | -
3-demethylubiquinone-9 3-o-methyltransferase | S-Adenosyl-L-methionine + 2-Octaprenyl-3-methyl-5-hydroxy-6-methoxy-1,4-benzoquinone <-> S-Adenosyl-homocysteine + H+ + Ubiquinone-8 | cytosol | 2.1.1.64 | ubiG | -
S-adenosyl-L-methionine:3-(all-trans-octaprenyl)benzene-1,2-diol 2-O-methyltransferase | S-Adenosyl-L-methionine + 2-Octaprenyl-6-hydroxyphenol <-> S-Adenosyl-homocysteine + H+ + 2-Octaprenyl-6-methoxyphenol | cytosol | 2.1.1.222 | ubiG | -
2-Octaprenyl-3-methyl-6-methoxy-1,4-benzoquinone ,NADPH2:oxygen oxidoreductase | NADPH + O2 + H+ + 2-Octaprenyl-3-methyl-6-methoxy-1,4-benzoquinone -> H2O + NADP + 2-Octaprenyl-3-methyl-5-hydroxy-6-methoxy-1,4-benzoquinone | cytosol | 1.14.13.- | VF_RS03930 | -
L-Tyrosine:2-oxoglutarate aminotransferase | 2-Oxoglutarate + L-Tyrosine <-> L-Glutamate + p-hydroxyphenylpyruvate | cytosol | 2.6.1.1, 2.6.1.5, 2.6.1.57 | (VF_RS14890 and VF_RS07670) or hisC | -
chorismate pyruvate-lyase (4-hydroxybenzoate-forming) | Chorismate -> Pyruvate + 4-Hydroxybenzoate | cytosol | 4.1.3.40 | VF_RS12745 | -
solanesyl-diphosphate:4-hydroxybenzoate nonaprenyltransferase | 4-Hydroxybenzoate + Solanesyl diphosphate <-> PPi + H+ + Nonaprenyl-4-hydroxybenzoate | cytosol | 2.5.1.39 | ubiA | -
all-trans-octaprenyl-diphosphate:4-hydroxybenzoate 3-octaprenyltransferase | 4-Hydroxybenzoate + Farnesylfarnesylgeraniol -> PPi + H+ + 3-Octaprenyl-4-hydroxybenzoate | cytosol | 2.5.1.-, 2.5.1.39 | ubiA | -
3-octaprenyl-4-hydroxybenzoate carboxy-lyase | H+ + 3-Octaprenyl-4-hydroxybenzoate -> CO2 + 2-Octaprenylphenol | cytosol | 4.1.1.- | ubiD or VF_RS01295 | -
rxn03394 | NADPH + O2 + H+ + 2-Octaprenylphenol -> H2O + NADP + 2-Octaprenyl-6-hydroxyphenol | cytosol | 1.14.13.- | ubiB | -
rxn04674 | S-Adenosyl-L-methionine + Demethylphylloquinone -> S-Adenosyl-homocysteine + H+ + Vitamin K1 | cytosol | 2.1.1.163 | VF_RS05690 | -
Chorismate hydroxymutase | Chorismate <-> Isochorismate | cytosol | 5.4.4.2, 5.4.99.6 | VF_RS08690 or VF_RS08690 | -
2-succinyl-5-enolpyruvyl-6-hydroxy-3-cyclohexene-1-carboxylate synthase | 2-Oxoglutarate + H+ + Isochorismate -> CO2 + 2-Succinyl-5-enolpyruvyl-6-hydroxy-3-cyclohexene-1-carboxylate | cytosol | 2.2.1.9 | menD | -
2-succinyl-6-hydroxy-2,4-cyclohexadiene-1-carboxylate synthase | 2-Succinyl-5-enolpyruvyl-6-hydroxy-3-cyclohexene-1-carboxylate -> Pyruvate + SHCHC | cytosol | 4.2.99.20 | menH | -
(1R,6R)-6-hydroxy-2-succinylcyclohexa-2,4-diene-1-carboxylate hydrolyase (2-succinylbenzoate-forming) | SHCHC -> H2O + Succinylbenzoate | cytosol | 4.2.1.113 | menC | -
O-Succinylbenzoate:CoA ligase (AMP-forming) | ATP + CoA + Succinylbenzoate -> PPi + AMP + H+ + Succinylbenzoyl-CoA | cytosol | 6.2.1.26 | menE | -
O-Succinylbenzoyl-CoA 1,4-dihydroxy-2-naphthoate-lyase | Succinylbenzoyl-CoA -> CoA + 1-4-Dihydroxy-2-naphthoate | cytosol | 4.1.3.36 | menB | -
4-(2-carboxyphenyl)-4-oxobutanoyl-CoA dehydratase (cyclizing) | H+ + Succinylbenzoyl-CoA -> H2O + 1,4-Dihydroxy-2-naphthoyl-CoA | cytosol | 4.1.3.36 | menB | -

Subsystem: Ubiquinone and other terpenoid-quinone biosynthesis